One subsystem of Gut microbiome atlas model msp_0405, a genome-scale metabolic model of Ruminococcus sp. CAG:403 (metagenomic species pangenome msp_0405): 10 reactions.
The model file names no subsystems; reactions are grouped by the subsystem or pathway that their identifiers have in BiGG, VMH, KEGG or MetaCyc, so a group may be only a fragment of its pathway.

reaction | equation | compartment | EC | gene rule | PMID
GTP 7,8-8,9-dihydrolase (pyrophosphate-forming) | 3 H2O + GTP -> PPi + Formate + H+ + 2,5-Diamino-6-(5'-phosphoribosylamino)-4-pyrimidineone | cytosol | 3.5.4.25 | - | -
2,5-Diamino-6-hydroxy-4-(5-phosphoribosylamino)-pyrimidine | H2O + H+ + 2,5-Diamino-6-(5'-phosphoribosylamino)-4-pyrimidineone -> NH3 + 5-Amino-6--5-phosphoribosylaminouracil | cytosol | 3.5.4.26 | - | -
5-amino-6-(5-phosphoribitylamino)uracil:NADP+ 1'-oxidoreductase | NADPH + H+ + 5-Amino-6--5-phosphoribosylaminouracil -> NADP + 5-Amino-6--5-phosphoribitylaminouracil | cytosol | 1.1.1.193 | - | -
pyrimidine phosphatase | H2O + 5-Amino-6--5-phosphoribitylaminouracil -> Phosphate + H+ + 4--1-D-Ribitylamino-5-aminouracil | cytosol | 3.1.3.- | - | -
6,7-Dimethyl-8-(1-D-ribityl)lumazine:6,7-dimethyl-8-(1-D-ribityl) | 4--1-D-Ribitylamino-5-aminouracil + 3-4-dihydroxy-2-butanone4-phosphate <-> 2 H2O + Phosphate + H+ + 6-7-Dimethyl-8--1-D-ribityllumazine | cytosol | 2.5.1.9 | - | -
6,7-Dimethyl-8-(1-D-ribityl)lumazine:6,7-dimethyl-8-(1-D-ribityl) | 2 6-7-Dimethyl-8--1-D-ribityllumazine -> Riboflavin + 4--1-D-Ribitylamino-5-aminouracil | cytosol | 2.5.1.9 | - | -
ATP:riboflavin 5'-phosphotransferase | ATP + Riboflavin -> ADP + FMN | cytosol | 2.7.1.26 | - | -
ATP:FMN adenylyltransferase | ATP + FMN -> PPi + FAD | cytosol | 2.7.7.2 | - | -
Riboflavin-5-phosphate phosphohydrolase (acid optimum) | H2O + FMN -> Phosphate + H+ + Riboflavin | cytosol | 3.1.3.2 | - | -
3,4-Dihydroxy-2-butanone 4-phosphate synthase | D-Ribulose5-phosphate -> Formate + H+ + 3-4-dihydroxy-2-butanone4-phosphate | cytosol | 4.1.99.12 | - | -

Subsystem: Riboflavin metabolism